MJR8396C (wtscott31/megasphaera-mjr8396c-gem): 2,4-dinitrotoluene degradation
Organism: an organism or community that the file does not name
3 reactions and 2 genes.

1. 2-Methyl-3-oxopropanoate:NAD+ oxidoreductase (CoA-propanoylating), EC 1.2.1.27
   NAD + CoA + 3-Oxo-2-methylpropanoate → CO2 + NADH + Propionyl-CoA  (cytosol)
   Genes: KQ958206_1_13 or KQ958207_1_45
   KEGG R00922; MetaNetX MNXR101662

2. 3-Oxopropanoate:NAD+ oxidoreductase (decarboxylating, CoA-acetylating), EC 1.2.1.27
   H2O + NAD + CoA + 3-Oxo-2-methylpropanoate → H+ + NADH + H2CO3 + Propionyl-CoA  (cytosol)
   Genes: KQ958206_1_13 or KQ958207_1_45

3. (S)-Methylmalonate semialdehyde:NAD+ oxidoreductase (CoA-propanoylating), EC 1.2.1.27
   NAD + CoA + (2S)-2-methyl-3-oxopropanoate → CO2 + NADH + Propionyl-CoA  (cytosol)
   Genes: KQ958206_1_13 or KQ958207_1_45

Genes: KQ958206_1_13, KQ958207_1_45